NAD metabolism in Enterococcus faecalis B4267
Subsystem of AGORA2 Enterococcus faecalis B4267, a genome-scale metabolic model of Enterococcus faecalis B4267, version 2.01. It holds 11 reactions and 9 genes.

1. NAD Kinase, EC 2.7.1.23
   ATP + NAD+ → ADP + H+ + NADP+  (cytosol)
   Genes: SQE_RS15925

2. NAD kinase (dTTP), EC 2.7.1.23
   dTTP + NAD+ → dTDP + H+ + NADP+  (cytosol)
   Genes: SQE_RS15925

3. NADH peroxidase
   Hydrogen peroxide + H+ + NADH → 2 H2O + NAD+  (cytosol)
   Genes: SQE_RS12815

4. Purine-Nucleoside Phosphorylase, EC 2.4.2.-, 2.4.2.1
   phosphate + N-Ribosylnicotinamide ⇌ H+ + Nicotinamide + alpha-D-Ribose 1-phosphate  (cytosol)
   Genes: (SQE_RS04910 or SQE_RS04915) or SQE_RS04910

5. nicotinamidase, EC 3.5.1.19
   H2O + Nicotinamide → Nicotinate + Ammonium  (cytosol)
   Genes: SQE_RS18815

6. NAPRTase, EC 2.4.2.11
   H+ + Nicotinate + 5-Phospho-alpha-D-ribose 1-diphosphate → Nicotinate D-ribonucleotide + Diphosphate  (cytosol)
   Genes: SQE_RS15725

7. Nicotinate-Nucleotide Adenylyltransferase, EC 2.7.7.1, 2.7.7.18
   ATP + H+ + Nicotinate D-ribonucleotide → Deamino-NAD+ + Diphosphate  (cytosol)
   Genes: 1157404.3.2735_4.peg

8. NAD synthase (nh3), EC 6.3.1.5, 6.3.5.1
   ATP + Deamino-NAD+ + Ammonium → AMP + H+ + NAD+ + Diphosphate  (cytosol)
   Genes: 1157404.3.2506.peg

9. Nicotinate-nucleotide dimethylbenzimidazole phosphoribosyltransferase, EC 2.4.2.21
   5,6-Dimethylbenzimidazole + Nicotinate D-ribonucleotide → N1-(5-Phospho-alpha-D-ribosyl)-5,6-dimethylbenzimidazole + H+ + Nicotinate  (cytosol)

10. nucleotide phosphatase, EC 2.4.2.1
   H+ + Nicotinate + alpha-D-Ribose 1-phosphate ⇌ Nicotinate D-ribonucleoside + phosphate  (cytosol)
   Genes: SQE_RS04915 or SQE_RS04910

11. Nicotinate D-Ribonucleotide Phosphohydrolase, EC 3.1.3.-, 3.1.3.5
   H2O + Nicotinate D-ribonucleotide → Nicotinate D-ribonucleoside + phosphate  (cytosol)
   Genes: SQE_RS04530

Genes: SQE_RS15925, 1157404.3.2506.peg, SQE_RS15725, SQE_RS18815, 1157404.3.2735_4.peg, SQE_RS04915, SQE_RS04910, SQE_RS12815, SQE_RS04530